One subsystem of PmegMOA_fromBsubt (HSalasPedr/TFM_HugoSalas), a genome-scale metabolic model of Bacillus subtilis subsp. subtilis str. 168: 6 reactions and 14 genes.
The model file names no subsystems; reactions are grouped by the subsystem or pathway that their identifiers have in BiGG, VMH, KEGG or MetaCyc, so a group may be only a fragment of its pathway.

1. Flavin reductase, EC 1.5.1.30, 1.5.1.41
   H+ + Nicotinamide adenine dinucleotide phosphate - reduced + Riboflavin -> Nicotinamide adenine dinucleotide phosphate + Reduced riboflavin  (cytosol)
   Genes: hypO

2. L lactate dehydrogenase  2 Hydroxybutanoic acid, EC 1.1.1.27
   2 Hydroxybutyrate + Nicotinamide adenine dinucleotide <-> 2-Oxobutanoate + H+ + Nicotinamide adenine dinucleotide - reduced  (cytosol)
   Genes: lctE

3. Cytochrome c reductase  menaquinol 7 3 protons
   2 Ferricytochrome c C42H50FeN8O6S2 [cytosol] + H+ [cytosol] + Menaquinol 7 [cytosol] -> 2 Ferrocytochrome c C42H50FeN8O6S2 [cytosol] + 3 H+ [extracellular space] + Menaquinone 7 [cytosol]
   Genes: qcrA and qcrB and qcrC

4. Cytochrome c oxidase  He   2, EC 1.9.3.1
   2 Ferrocytochrome c C42H50FeN8O6S2 [cytosol] + 6 H+ [cytosol] + 0.5 O2 [cytosol] -> 2 Ferricytochrome c C42H50FeN8O6S2 [cytosol] + H2O [cytosol] + 4 H+ [extracellular space]
   Genes: ctaC and ctaD and ctaE and ctaF

5. NADH dehydrogenase  Menaquinone 7  no proton
   H+ + Menaquinone 7 + Nicotinamide adenine dinucleotide - reduced -> Menaquinol 7 + Nicotinamide adenine dinucleotide  (cytosol)
   Genes: yutJ or ndh or yumB

6. Menaquinol oxidase  71 protons
   2 H+ [cytosol] + Menaquinol 7 [cytosol] + 0.5 O2 [cytosol] -> H2O [cytosol] + 2 H+ [extracellular space] + Menaquinone 7 [cytosol]
   Genes: ythA and ythB

Subsystem: Membrane bioenergetics